Lactobacillus sp. HMSC072E07 (Tjmoutinho/Lactobacillus): Citrate cycle (TCA cycle)
Organism: Lactobacillus sp. HMSC072E07
3 reactions and 2 genes.
The model file names no subsystems; reactions are grouped by the subsystem or pathway that their identifiers have in BiGG, VMH, KEGG or MetaCyc, so a group may be only a fragment of its pathway.

1. (S)-malate hydro-lyase (fumarate-forming) (rxn00799_c), EC 4.2.1.2
   L-Malate <=> H2O + Fumarate  (cytosol)
   Genes: 1715100_._3_._peg_._407

2. 3-Carboxy-1-hydroxypropyl-ThPP:lipoamde (rxn02376_c), EC 1.2.4.2
   Lipoamide + 3-Carboxy-1-hydroxypropyl-ThPP <=> TPP + S-Succinyldihydrolipoamide  (cytosol)
   Genes: 1715100_._3_._peg_._1798

3. 2-Oxoglutarate:Thiamin diphosphate 2-oxidoreductase(decarboxylating (rxn00441_c), EC 1.2.4.2
   2-Oxoglutarate + TPP + H+ => CO2 + 3-Carboxy-1-hydroxypropyl-ThPP  (cytosol)
   Genes: 1715100_._3_._peg_._1798